Degradation of aromatic compounds - Chryseobacterium carnipullorum
KEGG pathway ccau01220
Organism: Chryseobacterium carnipullorum (Prokaryotes > Bacteria > Bacteroidota > Chryseobacterium)
Genes are placed on KEGG's reference pathway by orthology. The organism may not use every step.
Class: Pathway map

Reactions:
  2-Hydroxy-6-ketononatrienedioate => 2-Hydroxy-2,4-pentadienoate. 2-Hydroxy-6-ketononatrienedioate + H2O <=> 2-Hydroxy-2,4-pentadienoate + Fumarate (R06789, EC 3.7.1.14). Catalysed by 2-hydroxy-6-oxonona-2,4-dienedioate hydrolase: EG346_06960.
  Succinate + 2-Hydroxy-2,4-pentadienoate => 2-Hydroxy-6-oxonona-2,4-diene-1,9-dioate. 2-Hydroxy-2,4-pentadienoate + Succinate <=> 2-Hydroxy-6-oxonona-2,4-diene-1,9-dioate + H2O (R02603, EC 3.7.1.14). Catalysed by 2-hydroxy-6-oxonona-2,4-dienedioate hydrolase: EG346_06960.
  epsilon-Caprolactone => 6-Hydroxyhexanoic acid. epsilon-Caprolactone + H2O <=> 6-Hydroxyhexanoic acid (R03751, EC 3.1.1.17). Catalysed by gluconolactonase: EG346_23350.
  1-Hydroxymethylnaphthalene => 1-Naphthaldehyde. 1-Hydroxymethylnaphthalene + NAD+ <=> 1-Naphthaldehyde + NADH + H+ (R06917, EC 1.1.1.1). Catalysed by alcohol dehydrogenase, propanol-preferring: adhP (EG346_13185).
  (2-Naphthyl)methanol => 2-Naphthaldehyde. (2-Naphthyl)methanol + NAD+ <=> 2-Naphthaldehyde + NADH + H+ (R06927, EC 1.1.1.1). Catalysed by alcohol dehydrogenase, propanol-preferring: adhP.
